One subsystem of S34_minglc_871_04-11-2021 (andreas-wagner-uzh/community-assembly-2022), a genome-scale metabolic model of an organism or community that the file does not name: 4 reactions.
The model file names no subsystems; reactions are grouped by the subsystem or pathway that their identifiers have in BiGG, VMH, KEGG or MetaCyc, so a group may be only a fragment of its pathway.

1. Porphobilinogen ammonia-lyase (polymerizing)
   H2O + 4 ppbng => 4 NH3 + Hydroxymethylbilane  (cytosol)

2. ATP:cobinamide Cobeta-adenosyltransferase
   ATP + H+ + cbi => Triphosphate + adocbi  (cytosol)

3. Bilirubin:NADP+ oxidoreductase
   NADPH + H+ + Biliverdin => NADP + Bilirubin  (cytosol)

4. Bilirubin:oxygen oxidoreductase
   O2 + 2 Bilirubin => 2 H2O + 2 Biliverdin  (cytosol)

Subsystem: Porphyrin and chlorophyll metabolism